A KEGG organism pathway
Organism: Mycoplasmopsis californica ST-6 (Prokaryotes > Bacteria > Mycoplasmatota > Mycoplasmopsis)
Projected from a reference pathway through KEGG orthologs, so not all of it need apply to this organism.

Reaction sequence 1:
Step 1: Glycerone phosphate <=> D-Glyceraldehyde 3-phosphate. D-Glyceraldehyde 3-phosphate <=> Glycerone phosphate (R01015, EC 5.3.1.1). Catalysed by triosephosphate isomerase (TIM): tpiA (MCFN_01490).
Step 2: D-Glyceraldehyde 3-phosphate <=> 3-Phospho-D-glyceroyl phosphate. D-Glyceraldehyde 3-phosphate + Orthophosphate + NAD+ <=> 3-Phospho-D-glyceroyl phosphate + NADH + H+ (R01061, EC 1.2.1.12). Catalysed by glyceraldehyde 3-phosphate dehydrogenase (phosphorylating): gap (MCFN_01080).
Step 3: 3-Phospho-D-glyceroyl phosphate <=> 3-Phospho-D-glycerate. ATP + 3-Phospho-D-glycerate <=> ADP + 3-Phospho-D-glyceroyl phosphate (R01512, EC 2.7.2.3). Catalysed by phosphoglycerate kinase: pgk (MCFN_01495).
Step 4: 3-Phospho-D-glycerate <=> 2-Phospho-D-glycerate. 2-Phospho-D-glycerate <=> 3-Phospho-D-glycerate (R01518, EC 5.4.2.12). Catalysed by 2,3-bisphosphoglycerate-independent phosphoglycerate mutase: pgm (MCFN_02940).
Step 5: 2-Phospho-D-glycerate <=> Phosphoenolpyruvate. 2-Phospho-D-glycerate <=> Phosphoenolpyruvate + H2O (R00658, EC 4.2.1.11). Catalysed by enolase 1/2/3: eno (MCFN_01205).
Step 6: Phosphoenolpyruvate <=> Pyruvate. ATP + Pyruvate <=> ADP + Phosphoenolpyruvate (R00200, EC 2.7.1.40). Catalysed by pyruvate kinase: pyk (MCFN_01590).

Reaction sequence 2:
Step 1: Acetyl-CoA <=> Acetyl phosphate. Acetyl-CoA + Orthophosphate <=> CoA + Acetyl phosphate (R00230, EC 2.3.1.8). Catalysed by phosphate acetyltransferase: pta-1 (MCFN_00145), pta-2 (MCFN_01615).
Step 2: Acetyl phosphate <=> Acetate. ATP + Acetate <=> ADP + Acetyl phosphate (R00315, EC 2.7.2.1). Catalysed by acetate kinase: ackA-1 (MCFN_00140), ackA-2 (MCFN_01610).

Reaction sequence 3 (genes listed for only part of it):
Step 1: CO2 + D-Ribulose 1,5-bisphosphate <=> 3-Phospho-D-glycerate. Reaction R00024. No gene is listed for this step.
Step 2: 3-Phospho-D-glycerate <=> 3-Phospho-D-glyceroyl phosphate. Reaction R01512 (pgk), as in step 3 of reaction sequence 1.
Step 3: 3-Phospho-D-glyceroyl phosphate <=> D-Glyceraldehyde 3-phosphate. Reaction R01061 (gap), as in step 2 of reaction sequence 1.
Step 4: D-Glyceraldehyde 3-phosphate <=> Glycerone phosphate. Reaction R01015 (tpiA), as in step 1 of reaction sequence 1.
Step 5: D-Glyceraldehyde 3-phosphate + Glycerone phosphate <=> D-Fructose 1,6-bisphosphate. D-Fructose 1,6-bisphosphate <=> Glycerone phosphate + D-Glyceraldehyde 3-phosphate (R01068, EC 4.1.2.13). Catalysed by fructose-bisphosphate aldolase, class II: fba (MCFN_00420).
Step 6: D-Fructose 1,6-bisphosphate <=> D-Fructose 6-phosphate. Reaction R00762. No gene is listed for this step.
Step 7: D-Fructose 6-phosphate + D-Glyceraldehyde 3-phosphate <=> D-Erythrose 4-phosphate + D-Xylulose 5-phosphate (R01067, EC 2.2.1.1). Catalysed by transketolase: tkt (MCFN_01465).
Step 8: D-Erythrose 4-phosphate + Glycerone phosphate <=> Sedoheptulose 1,7-bisphosphate. Sedoheptulose 1,7-bisphosphate <=> Glycerone phosphate + D-Erythrose 4-phosphate (R01829, EC 4.1.2.13). Catalysed by fructose-bisphosphate aldolase, class II: fba.
Step 9: From the product of step 7: D-Erythrose 4-phosphate + D-Fructose 6-phosphate <=> Sedoheptulose 7-phosphate + D-Glyceraldehyde 3-phosphate. Reaction R08575. No gene is listed for this step.
Step 10: From the product of step 8: Sedoheptulose 1,7-bisphosphate <=> Sedoheptulose 7-phosphate. Reaction R01845. No gene is listed for this step.
Step 11: Sedoheptulose 7-phosphate + D-Glyceraldehyde 3-phosphate <=> D-Ribose 5-phosphate + D-Xylulose 5-phosphate (R01641, EC 2.2.1.1). Catalysed by transketolase: tkt.
Step 12: D-Ribose 5-phosphate <=> D-Ribulose 5-phosphate (R01056, EC 5.3.1.6). Catalysed by ribose 5-phosphate isomerase B: rpiB (MCFN_03100).
Step 13: From the product of step 11: D-Xylulose 5-phosphate <=> D-Ribulose 5-phosphate. D-Ribulose 5-phosphate <=> D-Xylulose 5-phosphate (R01529, EC 5.1.3.1). Catalysed by ribulose-phosphate 3-epimerase: rpe (MCFN_00950).
Step 14: D-Ribulose 5-phosphate <=> D-Ribulose 1,5-bisphosphate. Reaction R01523. No gene is listed for this step.

Reaction sequence 4 (genes listed for only part of it):
Step 1: beta-D-Glucose 6-phosphate <=> D-Glucono-1,5-lactone 6-phosphate. Reaction R02736 or R10907. No gene is listed for this step.
Step 2: D-Glucono-1,5-lactone 6-phosphate <=> 6-Phospho-D-gluconate. Reaction R02035. No gene is listed for this step.
Step 3: 6-Phospho-D-gluconate <=> D-Ribulose 5-phosphate. Reaction R01528 or R10221. No gene is listed for this step.
Step 4: D-Ribulose 5-phosphate <=> D-Xylulose 5-phosphate. Reaction R01529 (rpe), as in step 13 of reaction sequence 3.
Step 5: From the product of step 3: D-Ribulose 5-phosphate <=> D-Ribose 5-phosphate. Reaction R01056 (rpiB), as in step 12 of reaction sequence 3.
Step 6: D-Ribose 5-phosphate + D-Xylulose 5-phosphate <=> Sedoheptulose 7-phosphate + D-Glyceraldehyde 3-phosphate. Reaction R01641 (tkt), as in step 11 of reaction sequence 3.
Step 7: Sedoheptulose 7-phosphate + D-Glyceraldehyde 3-phosphate <=> D-Erythrose 4-phosphate + D-Fructose 6-phosphate. Reaction R08575. No gene is listed for this step.
Step 8: D-Erythrose 4-phosphate + D-Xylulose 5-phosphate <=> D-Fructose 6-phosphate + D-Glyceraldehyde 3-phosphate. Reaction R01067 (tkt), as in step 7 of reaction sequence 3.
Step 9: D-Fructose 6-phosphate <=> alpha-D-Glucose 6-phosphate. alpha-D-Glucose 6-phosphate <=> D-Fructose 6-phosphate (R13199, EC 5.3.1.9). Catalysed by glucose-6-phosphate isomerase: pgiB-2 (MCFN_01365), pgiB-1 (MCFN_01370).
Step 10: alpha-D-Glucose 6-phosphate <=> beta-D-Glucose 6-phosphate (R02739, EC 5.3.1.9). Catalysed by glucose-6-phosphate isomerase: pgiB-2, pgiB-1.

Reaction sequence 5 (genes listed for only part of it):
Step 1: UMP <=> UDP. ATP + UMP <=> ADP + UDP (R00158, EC 2.7.4.22). Catalysed by uridylate kinase: pyrH (MCFN_00435).
Step 2: UDP <=> UTP. Reaction R00156. No gene is listed for this step.
Step 3: UTP <=> CTP. ATP + UTP + Ammonia <=> ADP + Orthophosphate + CTP (R00571, EC 6.3.4.2). Catalysed by CTP synthase: pyrG (MCFN_01145). Alternatively: ATP + UTP + L-Glutamine + H2O <=> ADP + Orthophosphate + CTP + L-Glutamate (R00573, EC 6.3.4.2). Catalysed by CTP synthase: pyrG.
Step 4: CTP <=> CDP. Reaction R00570. No gene is listed for this step.

Reaction sequence 6 (genes listed for only part of it):
Step 1: Tetrahydrofolate <=> 5,10-Methylenetetrahydrofolate. 5,10-Methylenetetrahydrofolate + Glycine + H2O <=> Tetrahydrofolate + L-Serine (R00945, EC 2.1.2.1). Catalysed by glycine hydroxymethyltransferase: glyA (MCFN_02520).
Step 2: 5,10-Methylenetetrahydrofolate <=> 5,10-Methenyltetrahydrofolate. 5,10-Methylenetetrahydrofolate + NADP+ <=> 5,10-Methenyltetrahydrofolate + NADPH (R01220, EC 1.5.1.5). Catalysed by methylenetetrahydrofolate dehydrogenase (NADP+) / methenyltetrahydrofolate cyclohydrolase: folD (MCFN_01630).
Step 3: 5,10-Methenyltetrahydrofolate <=> 10-Formyltetrahydrofolate. 5,10-Methenyltetrahydrofolate + H2O <=> 10-Formyltetrahydrofolate + H+ (R01655, EC 3.5.4.9). Catalysed by methylenetetrahydrofolate dehydrogenase (NADP+) / methenyltetrahydrofolate cyclohydrolase: folD.
Step 4: 10-Formyltetrahydrofolate <=> Tetrahydrofolate. Reaction R00943. No gene is listed for this step.

Reaction sequence 7 (genes listed for only part of it):
Step 1: L-Methionine <=> S-Adenosyl-L-methionine. Orthophosphate + Diphosphate + S-Adenosyl-L-methionine <=> ATP + L-Methionine + H2O (R00177, EC 2.5.1.6). Catalysed by S-adenosylmethionine synthetase: metK (MCFN_01225).
Step 2: S-Adenosyl-L-methionine <=> S-Adenosyl-L-homocysteine. S-Adenosyl-L-methionine + DNA cytosine <=> S-Adenosyl-L-homocysteine + 5-Methylcytosine in DNA (R04858, EC 2.1.1.37). Catalysed by DNA (cytosine-5)-methyltransferase 1: MCFN_00675.
Step 3: S-Adenosyl-L-homocysteine <=> L-Homocysteine. Reaction R00192. No gene is listed for this step.
Step 4: L-Serine + L-Homocysteine <=> L-Cystathionine. Reaction R01290. No gene is listed for this step.

Reaction sequence 8 (genes listed for only part of it):
Step 1: alpha-D-Glucose <=> alpha-D-Glucose 6-phosphate. Reaction R01786 or R02189. No gene is listed for this step.
Step 2: alpha-D-Glucose 6-phosphate <=> D-Glucose 1-phosphate. D-Glucose 1-phosphate <=> alpha-D-Glucose 6-phosphate (R00959, EC 5.4.2.2). Catalysed by phosphoglucomutase: manB (MCFN_00695).
Step 3: D-Glucose 1-phosphate <=> UDP-glucose. UTP + D-Glucose 1-phosphate <=> Diphosphate + UDP-glucose (R00289, EC 2.7.7.9). Catalysed by UTP--glucose-1-phosphate uridylyltransferase: gtaB (MCFN_02905).

Further reactions:
- GTP <=> Formamidopyrimidine nucleoside triphosphate. GTP + H2O <=> Formamidopyrimidine nucleoside triphosphate (R00428, EC 3.5.4.16). Catalysed by GTP cyclohydrolase I: MCFN_01400.
- Formamidopyrimidine nucleoside triphosphate <=> 2,5-Diaminopyrimidine nucleoside triphosphate. Formamidopyrimidine nucleoside triphosphate + H2O <=> 2,5-Diaminopyrimidine nucleoside triphosphate + Formate (R05046, EC 3.5.4.16). Catalysed by GTP cyclohydrolase I: MCFN_01400.
- 2,5-Diaminopyrimidine nucleoside triphosphate <=> 2,5-Diamino-6-(5'-triphosphoryl-3',4'-trihydroxy-2'-oxopentyl)-amino-4-oxopyrimidine (R05048, EC 3.5.4.16). Catalysed by GTP cyclohydrolase I: MCFN_01400.
- 2,5-Diamino-6-(5'-triphosphoryl-3',4'-trihydroxy-2'-oxopentyl)-amino-4-oxopyrimidine <=> 7,8-Dihydroneopterin 3'-triphosphate. 7,8-Dihydroneopterin 3'-triphosphate + H2O <=> 2,5-Diamino-6-(5'-triphosphoryl-3',4'-trihydroxy-2'-oxopentyl)-amino-4-oxopyrimidine (R04639, EC 3.5.4.16). Catalysed by GTP cyclohydrolase I: MCFN_01400.
- L-Glutamate <=> L-Glutamyl-tRNA(Glu). tRNA(Glu) + L-Glutamate + ATP <=> L-Glutamyl-tRNA(Glu) + Diphosphate + AMP (R05578, EC 6.1.1.24). Catalysed by nondiscriminating glutamyl-tRNA synthetase: gltX (MCFN_01250).
- Glycine <=> Ammonia. Glycine + Tetrahydrofolate + NAD+ <=> 5,10-Methylenetetrahydrofolate + Ammonia + CO2 + NADH + H+ (R01221, EC 1.4.1.27). Catalysed by dihydrolipoyl dehydrogenase: pdhD (MCFN_00115), MCFN_01240.
- Uridine <=> alpha-D-Ribose 1-phosphate. Uridine + Orthophosphate <=> Uracil + alpha-D-Ribose 1-phosphate (R01876, EC 2.4.2.2). Catalysed by pyrimidine-nucleoside phosphorylase: deoA (MCFN_02595).
- Guanosine <=> alpha-D-Ribose 1-phosphate. Guanosine + Orthophosphate <=> Guanine + alpha-D-Ribose 1-phosphate (R02147, EC 2.4.2.1). Catalysed by purine-nucleoside phosphorylase: deoD (MCFN_02590).
- Riboflavin <=> FMN. ATP + Riboflavin <=> ADP + FMN (R00549, EC 2.7.1.26). Catalysed by riboflavin kinase / FMN adenylyltransferase: MCFN_01340.
- FMN <=> FAD. ATP + FMN <=> Diphosphate + FAD (R00161, EC 2.7.7.2). Catalysed by riboflavin kinase / FMN adenylyltransferase: MCFN_01340.
- Adenylyl-[sulfur-carrier protein] <=> Thiocarboxy-[sulfur-carrier protein]. [Enzyme]-S-sulfanylcysteine + Adenylyl-[sulfur-carrier protein] + Reduced acceptor <=> AMP + Thiocarboxy-[sulfur-carrier protein] + [Enzyme]-cysteine + Acceptor (R07461, EC 2.8.1.4). Catalysed by tRNA uracil 4-sulfurtransferase: MCFN_01210.
- Nicotinate D-ribonucleotide <=> Deamino-NAD+. ATP + Nicotinate D-ribonucleotide <=> Diphosphate + Deamino-NAD+ (R03005, EC 2.7.7.18). Catalysed by nicotinate-nucleotide adenylyltransferase: nadD (MCFN_02870).
- Deamino-NAD+ <=> NAD+. ATP + Deamino-NAD+ + Ammonia <=> AMP + Diphosphate + NAD+ (R00189, EC 6.3.1.5). Catalysed by NAD+ synthase: nadE (MCFN_03415).
- Enzyme N6-(dihydrolipoyl)lysine <=> Enzyme N6-(lipoyl)lysine. Enzyme N6-(dihydrolipoyl)lysine + NAD+ <=> Enzyme N6-(lipoyl)lysine + NADH + H+ (R07618, EC 1.8.1.4). Catalysed by dihydrolipoyl dehydrogenase: pdhD, MCFN_01240.
- Anthraniloyl-CoA <=> 2-Methylquinolin-4-ol. Anthraniloyl-CoA + 2 Malonyl-CoA <=> 2-Methylquinolin-4-ol + 3 CO2 + 3 CoA (R12049, EC 2.3.1.-). Catalysed by acyl carrier protein: acpP (MCFN_03175).
- Indoleglycerol phosphate <=> Indole. Indoleglycerol phosphate <=> Indole + D-Glyceraldehyde 3-phosphate (R02340, EC 4.2.1.20). Catalysed by tryptophan synthase beta chain: trpB (MCFN_00865).
- Pantetheine 4'-phosphate <=> Dephospho-CoA. ATP + Pantetheine 4'-phosphate <=> Diphosphate + Dephospho-CoA (R03035, EC 2.7.7.3). Catalysed by pantetheine-phosphate adenylyltransferase: coaD (MCFN_01605).
- Inosine <=> Hypoxanthine. Inosine + Orthophosphate <=> Hypoxanthine + alpha-D-Ribose 1-phosphate (R01863, EC 2.4.2.1). Catalysed by purine-nucleoside phosphorylase: deoD.
- Thiamin monophosphate <=> Thiamine. Thiamin monophosphate + H2O <=> Thiamine + Orthophosphate (R02135, EC 3.1.3.100). Catalysed by ribosome biogenesis GTPase / thiamine phosphate phosphatase: MCFN_00945.
- 2-trans,6-trans-Farnesal <=> Farnesoic acid. 2-trans,6-trans-Farnesal + NAD+ + H2O <=> Farnesoic acid + NADH + H+ (R08146, EC 1.2.1.3). Catalysed by aldehyde dehydrogenase (NAD+): MCFN_03025.
- dTMP <=> dTDP. ATP + dTMP <=> ADP + dTDP (R02094, EC 2.7.4.9). Catalysed by dTMP kinase: tmk (MCFN_02960).
- Indoleglycerol phosphate <=> L-Tryptophan. L-Serine + Indoleglycerol phosphate <=> L-Tryptophan + D-Glyceraldehyde 3-phosphate + H2O (R02722, EC 4.2.1.20). Catalysed by tryptophan synthase beta chain: trpB.
- Dephospho-CoA <=> CoA. ATP + Dephospho-CoA <=> ADP + CoA (R00130, EC 2.7.1.24). Catalysed by dephospho-CoA kinase: MCFN_00385.
- 3-Aminopropanal <=> beta-Alanine. 3-Aminopropanal + NAD+ + H2O <=> beta-Alanine + NADH + H+ (R00904, EC 1.2.1.3). Catalysed by aldehyde dehydrogenase (NAD+): MCFN_03025.
- AMP <=> ADP. ATP + AMP <=> 2 ADP (R00127, EC 2.7.4.3). Catalysed by adenylate kinase: adk (MCFN_01455).
- GMP <=> GDP. ATP + GMP <=> ADP + GDP (R00332, EC 2.7.4.8). Catalysed by guanylate kinase: gmk (MCFN_00930).
- N4-Acetylaminobutanal <=> 4-Acetamidobutanoate. N4-Acetylaminobutanal + NAD+ + H2O <=> 4-Acetamidobutanoate + NADH + H+ (R05050, EC 1.2.1.3). Catalysed by aldehyde dehydrogenase (NAD+): MCFN_03025.
- Dihydrolipoylprotein <=> Lipoylprotein. Dihydrolipoylprotein + NAD+ <=> Lipoylprotein + NADH + H+ (R03815, EC 1.8.1.4). Catalysed by dihydrolipoyl dehydrogenase: pdhD, MCFN_01240.
- 1-Acyl-sn-glycerol 3-phosphate <=> Phosphatidate. Phosphatidate + CoA <=> 1-Acyl-sn-glycerol 3-phosphate + Acyl-CoA (R02241, EC 2.3.1.51). Catalysed by 1-acyl-sn-glycerol-3-phosphate acyltransferase: plsC (MCFN_03115).
- 2,5-Dioxopentanoate <=> 2-Oxoglutarate. 2,5-Dioxopentanoate + NADP+ + H2O <=> 2-Oxoglutarate + NADPH + H+ (R00264, EC 1.2.1.3). Catalysed by aldehyde dehydrogenase (NAD+): MCFN_03025.
- Phosphatidate <=> CDP-diacylglycerol. CTP + Phosphatidate <=> Diphosphate + CDP-diacylglycerol (R01799, EC 2.7.7.41). Catalysed by phosphatidate cytidylyltransferase: cdsA (MCFN_00425).
- D-Glucose 1-phosphate <=> D-Glucose 6-phosphate (R08639, EC 5.4.2.2). Catalysed by phosphoglucomutase: manB.
- D-Ribose 5-phosphate <=> 5-Phospho-alpha-D-ribose 1-diphosphate. ATP + D-Ribose 5-phosphate <=> AMP + 5-Phospho-alpha-D-ribose 1-diphosphate (R01049, EC 2.7.6.1). Catalysed by ribose-phosphate pyrophosphokinase: prs (MCFN_00360).
- 2-Oxoadipate <=> Glutaryl-CoA. 2-Oxoadipate + CoA + NAD+ <=> Glutaryl-CoA + CO2 + NADH + H+ (R01933, EC 1.2.1.-). Catalysed by dihydrolipoyl dehydrogenase: pdhD, MCFN_01240.
- Octanoic acid <=> [Lipoyl-carrier protein E2]-N6-octanoyl-L-lysine. ATP + Octanoic acid + Lipoyl-carrier protein E2 <=> [Lipoyl-carrier protein E2]-N6-octanoyl-L-lysine + AMP + Diphosphate (R12429, EC 6.3.1.20). Catalysed by lipoate---protein ligase: lplA-1 (MCFN_00035), lplA-2 (MCFN_01165).
- Retinol <=> Retinal. Retinol + NAD+ <=> Retinal + NADH + H+ (R02124, EC 1.1.1.1). Catalysed by alcohol dehydrogenase, propanol-preferring: adh-1 (MCFN_01065).
- CoA <=> Acyl-carrier protein. CoA + Apo-[acyl-carrier protein] <=> Adenosine 3',5'-bisphosphate + Acyl-carrier protein (R01625, EC 2.7.8.7). Catalysed by holo-[acyl-carrier protein] synthase: acpS (MCFN_03110).
- Propanoyl-CoA <=> Propanoyl phosphate. Propanoyl-CoA + Orthophosphate <=> Propanoyl phosphate + CoA (R00921, EC 2.3.1.8). Catalysed by phosphate acetyltransferase: pta-1, pta-2.
- Acetaldehyde <=> Acetate. Acetaldehyde + NAD+ + H2O <=> Acetate + NADH + H+ (R00710, EC 1.2.1.3). Catalysed by aldehyde dehydrogenase (NAD+): MCFN_03025.
- Pyruvate <=> Acetyl-CoA. Pyruvate + CoA + NAD+ <=> Acetyl-CoA + CO2 + NADH + H+ (R00209, EC 1.2.1.104). Catalysed by pyruvate dehydrogenase E1 component subunit alpha: pdhA (MCFN_03280); pyruvate dehydrogenase E1 component subunit beta: pdhB (MCFN_03285); dihydrolipoyl dehydrogenase: pdhD, MCFN_01240; pyruvate dehydrogenase E2 component (dihydrolipoyllysine-residue acetyltransferase): pdhC (MCFN_00160).
- Pyruvate <=> (S)-Lactate. (S)-Lactate + NAD+ <=> Pyruvate + NADH + H+ (R00703, EC 1.1.1.27). Catalysed by L-lactate dehydrogenase: ldh (MCFN_01070).
- Phosphoenolpyruvate <=> Pyruvate. Nucleoside triphosphate + Pyruvate <=> NDP + Phosphoenolpyruvate (R02320, EC 2.7.1.40). Catalysed by pyruvate kinase: pyk.
- 2-Oxoglutarate <=> Succinyl-CoA. 2-Oxoglutarate + CoA + NAD+ <=> Succinyl-CoA + CO2 + NADH + H+ (R08549, EC 1.2.1.105). Catalysed by dihydrolipoyl dehydrogenase: pdhD, MCFN_01240.
- (S)-Methylmalonate semialdehyde <=> Methylmalonate. (S)-Methylmalonate semialdehyde + NAD+ + H2O <=> Methylmalonate + NADH + H+ (R03869, EC 1.2.1.3). Catalysed by aldehyde dehydrogenase (NAD+): MCFN_03025.
- GDP <=> GTP. GTP + Pyruvate <=> GDP + Phosphoenolpyruvate (R00430, EC 2.7.1.40). Catalysed by pyruvate kinase: pyk.
- Guanine <=> GMP. GMP + Diphosphate <=> Guanine + 5-Phospho-alpha-D-ribose 1-diphosphate (R01229, EC 2.4.2.8). Catalysed by hypoxanthine phosphoribosyltransferase: hpt (MCFN_02770).
- Xanthine <=> Xanthosine 5'-phosphate. Xanthosine 5'-phosphate + Diphosphate <=> Xanthine + 5-Phospho-alpha-D-ribose 1-diphosphate (R02142, EC 2.4.2.8). Catalysed by hypoxanthine phosphoribosyltransferase: hpt.
- Xanthosine <=> Xanthine. Xanthosine + Orthophosphate <=> Xanthine + alpha-D-Ribose 1-phosphate (R02297, EC 2.4.2.1). Catalysed by purine-nucleoside phosphorylase: deoD.
- Deoxyguanosine <=> Guanine. Deoxyguanosine + Orthophosphate <=> Guanine + 2-Deoxy-D-ribose 1-phosphate (R01969, EC 2.4.2.1). Catalysed by purine-nucleoside phosphorylase: deoD.
- Tetrahydrofolate <=> 10-Formyltetrahydrofolate. L-Methionyl-tRNA + 10-Formyltetrahydrofolate <=> Tetrahydrofolate + N-Formylmethionyl-tRNA (R03940, EC 2.1.2.9). Catalysed by methionyl-tRNA formyltransferase: fmt (MCFN_03250).
- Adenosine <=> Adenine. Adenosine + Orthophosphate <=> Adenine + alpha-D-Ribose 1-phosphate (R01561, EC 2.4.2.1). Catalysed by purine-nucleoside phosphorylase: deoD.
- AMP <=> Adenine. AMP + Diphosphate <=> Adenine + 5-Phospho-alpha-D-ribose 1-diphosphate (R00190, EC 2.4.2.7). Catalysed by adenine phosphoribosyltransferase: apt (MCFN_03315).
- dATP <=> dADP. dATP + Pyruvate <=> dADP + Phosphoenolpyruvate (R01138, EC 2.7.1.40). Catalysed by pyruvate kinase: pyk.
- dADP <=> dAMP. ATP + dAMP <=> ADP + dADP (R01547, EC 2.7.4.3). Catalysed by adenylate kinase: adk.
- Deoxyadenosine <=> Adenine. Deoxyadenosine + Orthophosphate <=> Adenine + 2-Deoxy-D-ribose 1-phosphate (R02557, EC 2.4.2.1). Catalysed by purine-nucleoside phosphorylase: deoD.
- 1-(5'-Phosphoribosyl)-5-amino-4-imidazolecarboxamide <=> 5-Amino-4-imidazolecarboxyamide. 1-(5'-Phosphoribosyl)-5-amino-4-imidazolecarboxamide + Diphosphate <=> 5-Amino-4-imidazolecarboxyamide + 5-Phospho-alpha-D-ribose 1-diphosphate (R04378, EC 2.4.2.7). Catalysed by adenine phosphoribosyltransferase: apt.
- Hypoxanthine <=> Deoxyinosine. Deoxyinosine + Orthophosphate <=> Hypoxanthine + 2-Deoxy-D-ribose 1-phosphate (R02748, EC 2.4.2.1). Catalysed by purine-nucleoside phosphorylase: deoD.
- IMP <=> Hypoxanthine. IMP + Diphosphate <=> Hypoxanthine + 5-Phospho-alpha-D-ribose 1-diphosphate (R01132, EC 2.4.2.8). Catalysed by hypoxanthine phosphoribosyltransferase: hpt.
- D-Fructose 1-phosphate <=> Glycerone phosphate. D-Fructose 1-phosphate <=> Glycerone phosphate + D-Glyceraldehyde (R02568, EC 4.1.2.13). Catalysed by fructose-bisphosphate aldolase, class II: fba.
- Cytidine <=> Uridine. Cytidine + H2O <=> Uridine + Ammonia (R01878, EC 3.5.4.5). Catalysed by cytidine deaminase: cdd (MCFN_03040).
- Cytidine <=> Cytosine. Cytidine + Orthophosphate <=> Cytosine + alpha-D-Ribose 1-phosphate (R02296, EC 2.4.2.2). Catalysed by pyrimidine-nucleoside phosphorylase: deoA.
- CDP <=> CMP. ATP + CMP <=> ADP + CDP (R00512, EC 2.7.4.25). Catalysed by CMP/dCMP kinase: cmk (MCFN_03080).
- dUDP <=> dUMP. ATP + dUMP <=> ADP + dUDP (R02098, EC 2.7.4.9). Catalysed by dTMP kinase: tmk.
- L-Serine <=> 5,10-Methylenetetrahydromethanopterin. L-Serine + 5,6,7,8-Tetrahydromethanopterin <=> 5,10-Methylenetetrahydromethanopterin + Glycine + H2O (R09099, EC 2.1.2.1). Catalysed by glycine hydroxymethyltransferase: glyA.
- alpha-D-Ribose 1-phosphate <=> D-Ribose 5-phosphate (R01057, EC 5.4.2.2, 5.4.2.7). Catalysed by phosphoglucomutase: manB; phosphopentomutase: deoB (MCFN_02660).
- UMP <=> Uracil. UMP + Diphosphate <=> Uracil + 5-Phospho-alpha-D-ribose 1-diphosphate (R00966, EC 2.4.2.9). Catalysed by uracil phosphoribosyltransferase: upp (MCFN_01515).
- Thiamin diphosphate <=> Thiamin monophosphate. Thiamin diphosphate + H2O <=> Thiamin monophosphate + Orthophosphate (R00615, EC 3.6.1.-). Catalysed by ribosome biogenesis GTPase / thiamine phosphate phosphatase: MCFN_00945.
- Thiamin diphosphate <=> Thiamin triphosphate. Thiamin diphosphate + ADP <=> Thiamin triphosphate + AMP (R11319, EC 2.7.4.3). Catalysed by adenylate kinase: adk.
- D-Glucuronolactone <=> D-Glucarate. D-Glucuronolactone + NAD+ + 2 H2O <=> D-Glucarate + NADH + H+ (R02957, EC 1.2.1.3). Catalysed by aldehyde dehydrogenase (NAD+): MCFN_03025.
- Indole-3-acetaldehyde <=> Indole-3-acetate. Indole-3-acetaldehyde + NAD+ + H2O <=> Indole-3-acetate + NADH + H+ (R02678, EC 1.2.1.3). Catalysed by aldehyde dehydrogenase (NAD+): MCFN_03025.
- Nicotinate D-ribonucleotide <=> Nicotinate. Nicotinate D-ribonucleotide + Diphosphate + ADP + Orthophosphate <=> Nicotinate + 5-Phospho-alpha-D-ribose 1-diphosphate + ATP + H2O + H+ (R01724, EC 6.3.4.21). Catalysed by nicotinate phosphoribosyltransferase: pncB (MCFN_02825).
- Nicotinate D-ribonucleoside <=> Nicotinate. Nicotinate D-ribonucleoside + Orthophosphate <=> Nicotinate + alpha-D-Ribose 1-phosphate + H+ (R02295, EC 2.4.2.1). Catalysed by purine-nucleoside phosphorylase: deoD.
- dGDP <=> dGTP. dGTP + Pyruvate <=> dGDP + Phosphoenolpyruvate (R01858, EC 2.7.1.40). Catalysed by pyruvate kinase: pyk.
- dGDP <=> dGMP. ATP + dGMP <=> ADP + dGDP (R02090, EC 2.7.4.8). Catalysed by guanylate kinase: gmk.
- dCDP <=> dCMP. ATP + dCMP <=> ADP + dCDP (R01665, EC 2.7.4.25). Catalysed by CMP/dCMP kinase: cmk.
- Indole <=> L-Tryptophan. L-Serine + Indole <=> L-Tryptophan + H2O (R00674, EC 4.2.1.20). Catalysed by tryptophan synthase beta chain: trpB.
- Thymine <=> Thymidine. Thymidine + Orthophosphate <=> Thymine + 2-Deoxy-D-ribose 1-phosphate (R01570, EC 2.4.2.2). Catalysed by pyrimidine-nucleoside phosphorylase: deoA.
- Propanoate <=> Propanoyl phosphate. ATP + Propanoate <=> ADP + Propanoyl phosphate (R01353, EC 2.7.2.1). Catalysed by acetate kinase: ackA-1, ackA-2.
- 4-Aminobutyraldehyde <=> 4-Aminobutanoate. 4-Aminobutyraldehyde + NADP+ + H2O <=> 4-Aminobutanoate + NADPH + H+ (R01986, EC 1.2.1.3). Catalysed by aldehyde dehydrogenase (NAD+): MCFN_03025.
- 4-Aminobutyraldehyde <=> 4-Aminobutanoate. 4-Aminobutyraldehyde + NAD+ + H2O <=> 4-Aminobutanoate + NADH + H+ (R02549, EC 1.2.1.3). Catalysed by aldehyde dehydrogenase (NAD+): MCFN_03025.
- 3,4-Dihydroxymandelaldehyde <=> 3,4-Dihydroxyphenylethyleneglycol. 3,4-Dihydroxyphenylethyleneglycol + NAD+ <=> 3,4-Dihydroxymandelaldehyde + NADH + H+ (R04880, EC 1.1.1.1). Catalysed by alcohol dehydrogenase, propanol-preferring: adh-1.
- 3'-Phosphoadenylyl sulfate <=> Adenylyl sulfate. 3'-Phosphoadenylyl sulfate + H2O <=> Adenylyl sulfate + Orthophosphate (R00508, EC 3.1.3.7). Catalysed by bifunctional oligoribonuclease and PAP phosphatase NrnA: MCFN_02665, MCFN_02670.
- sn-Glycerol 3-phosphate <=> Glycerone phosphate. sn-Glycerol 3-phosphate + NAD+ <=> Glycerone phosphate + NADH + H+ (R00842, EC 1.1.1.94). Catalysed by glycerol-3-phosphate dehydrogenase (NAD(P)+): gpsA (MCFN_02630).
- sn-Glycerol 3-phosphate <=> Glycerone phosphate. sn-Glycerol 3-phosphate + NADP+ <=> Glycerone phosphate + NADPH + H+ (R00844, EC 1.1.1.94). Catalysed by glycerol-3-phosphate dehydrogenase (NAD(P)+): gpsA.
- sn-Glycerol 3-phosphate <=> 1-Acyl-sn-glycerol 3-phosphate. Acyl phosphate + sn-Glycerol 3-phosphate <=> 1-Acyl-sn-glycerol 3-phosphate + Orthophosphate (R12241, EC 2.3.1.275). Catalysed by acyl phosphate:glycerol-3-phosphate acyltransferase: plsY (MCFN_02820).
- 1,2-Diacyl-sn-glycerol <=> 1,2-Diacyl-3-alpha-D-glucosyl-sn-glycerol. UDP-glucose + 1,2-Diacyl-sn-glycerol <=> UDP + 1,2-Diacyl-3-alpha-D-glucosyl-sn-glycerol (R10850, EC 2.4.1.337). Catalysed by 1,2-diacylglycerol 3-alpha-glucosyltransferase: MCFN_01060.
- CDP-diacylglycerol <=> Phosphatidylglycerophosphate. CDP-diacylglycerol + sn-Glycerol 3-phosphate <=> CMP + Phosphatidylglycerophosphate (R01801, EC 2.7.8.5). Catalysed by CDP-diacylglycerol---glycerol-3-phosphate 3-phosphatidyltransferase: pgsA (MCFN_02205).
- D-Glucose 6-phosphate <=> D-Fructose 6-phosphate (R00771, EC 5.3.1.9). Catalysed by glucose-6-phosphate isomerase: pgiB-2, pgiB-1.
- Cys-Gly <=> Glycine + L-Cysteine. Cys-Gly + H2O <=> L-Cysteine + Glycine (R00899, EC 3.4.11.1). Catalysed by leucyl aminopeptidase: pepA-1 (MCFN_00310), pepA-2 (MCFN_01095).
- R-S-Cysteinylglycine <=> S-Substituted L-cysteine. R-S-Cysteinylglycine + H2O <=> S-Substituted L-cysteine + Glycine (R04951, EC 3.4.11.1). Catalysed by leucyl aminopeptidase: pepA-1, pepA-2.
- Peptide <=> L-Proline. Peptide + H2O <=> L-Proline + Peptide (R00135, EC 3.4.11.5). Catalysed by proline iminopeptidase: pip (MCFN_02130).
- Ethanol <=> Acetaldehyde. Ethanol + NAD+ <=> Acetaldehyde + NADH + H+ (R00754, EC 1.1.1.1). Catalysed by alcohol dehydrogenase, propanol-preferring: adh-1.
- Imidazole-4-acetaldehyde <=> Imidazole-4-acetate. Imidazole-4-acetaldehyde + NAD+ + H2O <=> Imidazole-4-acetate + NADH + H+ (R04065, EC 1.2.1.3). Catalysed by aldehyde dehydrogenase (NAD+): MCFN_03025.
- Nicotinamide-beta-riboside <=> Nicotinamide. Nicotinamide-beta-riboside + Orthophosphate <=> Nicotinamide + alpha-D-Ribose 1-phosphate (R02294, EC 2.4.2.1). Catalysed by purine-nucleoside phosphorylase: deoD.
- Nicotinamide D-ribonucleotide <=> NAD+. ATP + Nicotinamide D-ribonucleotide <=> Diphosphate + NAD+ (R00137, EC 2.7.7.18). Catalysed by nicotinate-nucleotide adenylyltransferase: nadD.
- Deoxycytidine <=> Deoxyuridine. Deoxycytidine + H2O <=> Deoxyuridine + Ammonia (R02485, EC 3.5.4.5). Catalysed by cytidine deaminase: cdd.
- Deoxyuridine <=> Uracil. Deoxyuridine + Orthophosphate <=> Uracil + 2-Deoxy-D-ribose 1-phosphate (R02484, EC 2.4.2.2, 2.4.2.1). Catalysed by pyrimidine-nucleoside phosphorylase: deoA; purine-nucleoside phosphorylase: deoD.
- beta-D-Fructose 6-phosphate <=> alpha-D-Glucose 6-phosphate. alpha-D-Glucose 6-phosphate <=> beta-D-Fructose 6-phosphate (R02740, EC 5.3.1.9). Catalysed by glucose-6-phosphate isomerase: pgiB-2, pgiB-1.
- 2-Deoxy-D-ribose 1-phosphate <=> 2-Deoxy-D-ribose 5-phosphate (R02749, EC 5.4.2.7). Catalysed by phosphopentomutase: deoB.
- 2-Deoxy-D-ribose 5-phosphate <=> D-Glyceraldehyde 3-phosphate. 2-Deoxy-D-ribose 5-phosphate <=> D-Glyceraldehyde 3-phosphate + Acetaldehyde (R01066, EC 4.1.2.4). Catalysed by deoxyribose-phosphate aldolase: deoC (MCFN_02600).
- 3-Mercaptolactate <=> Mercaptopyruvate. 3-Mercaptolactate + NAD+ <=> Mercaptopyruvate + NADH + H+ (R03104, EC 1.1.1.27). Catalysed by L-lactate dehydrogenase: ldh.
- 4-Trimethylammoniobutanal <=> 4-Trimethylammoniobutanoate. 4-Trimethylammoniobutanal + NAD+ + H2O <=> 4-Trimethylammoniobutanoate + NADH + H+ (R03283, EC 1.2.1.3). Catalysed by aldehyde dehydrogenase (NAD+): MCFN_03025.
- 2',3'-Cyclic AMP <=> 3'-AMP. 2',3'-Cyclic AMP + H2O <=> 3'-AMP (R03537, EC 3.1.4.16). Catalysed by 2',3'-cyclic-nucleotide 2'-phosphodiesterase: MCFN_01410.
- 2',3'-Cyclic UMP <=> 3'-UMP. 2',3'-Cyclic UMP + H2O <=> 3'-UMP (R03538, EC 3.1.4.16). Catalysed by 2',3'-cyclic-nucleotide 2'-phosphodiesterase: MCFN_01410.
- D-Allose 6-phosphate <=> D-Allulose 6-phosphate (R09030, EC 5.3.1.6). Catalysed by ribose 5-phosphate isomerase B: rpiB.
- L-Selenocysteine <=> L-Alanine + Hydrogen selenide. L-Selenocysteine + Reduced acceptor <=> Hydrogen selenide + L-Alanine + Acceptor (R03599, EC 4.4.1.16). Catalysed by cysteine desulfurase / selenocysteine lyase: nifS (MCFN_02885).
- Glutaminyl-tRNA <=> L-Glutamyl-tRNA(Gln). Glutaminyl-tRNA + L-Glutamate + Orthophosphate + ADP <=> L-Glutamyl-tRNA(Gln) + L-Glutamine + ATP + H2O (R03905, EC 6.3.5.7). Catalysed by aspartyl-tRNA(Asn)/glutamyl-tRNA(Gln) amidotransferase subunit A: gatA (MCFN_03140); aspartyl-tRNA(Asn)/glutamyl-tRNA(Gln) amidotransferase subunit B: gatB (MCFN_03145); aspartyl-tRNA(Asn)/glutamyl-tRNA(Gln) amidotransferase subunit C: gatC (MCFN_03135).
- L-Glutamyl-tRNA(Gln) <=> L-Glutamate. ATP + L-Glutamate + tRNA(Gln) <=> AMP + Diphosphate + L-Glutamyl-tRNA(Gln) (R03651, EC 6.1.1.24). Catalysed by nondiscriminating glutamyl-tRNA synthetase: gltX.
- 2',3'-Cyclic CMP <=> 3'-CMP. 2',3'-Cyclic CMP + H2O <=> 3'-CMP (R03929, EC 3.1.4.16). Catalysed by 2',3'-cyclic-nucleotide 2'-phosphodiesterase: MCFN_01410.
- 5-Hydroxyindoleacetaldehyde <=> 5-Hydroxyindoleacetate. 5-Hydroxyindoleacetaldehyde + NAD+ + H2O <=> 5-Hydroxyindoleacetate + H+ + NADH (R04903, EC 1.2.1.3). Catalysed by aldehyde dehydrogenase (NAD+): MCFN_03025.
- L-Selenomethionine <=> Selenomethionyl-tRNA(Met). ATP + L-Selenomethionine + tRNA(Met) <=> AMP + Diphosphate + Selenomethionyl-tRNA(Met) (R04773, EC 6.1.1.10). Catalysed by methionyl-tRNA synthetase: metS (MCFN_00455).
- 2',3'-Cyclic GMP <=> Guanosine 3'-phosphate. 2',3'-Cyclic GMP + H2O <=> Guanosine 3'-phosphate (R05135, EC 3.1.4.16). Catalysed by 2',3'-cyclic-nucleotide 2'-phosphodiesterase: MCFN_01410.
- trans-3-Chloroacrylic acid <=> trans-3-Chloroallyl aldehyde. trans-3-Chloroallyl aldehyde + H2O <=> trans-3-Chloroacrylic acid + 2 H+ (R05237, EC 1.2.1.3). Catalysed by aldehyde dehydrogenase (NAD+): MCFN_03025.
- trans-3-Chloroallyl aldehyde <=> trans-3-Chloro-2-propene-1-ol. trans-3-Chloro-2-propene-1-ol + NAD+ <=> trans-3-Chloroallyl aldehyde + NADH + H+ (R05233, EC 1.1.1.1). Catalysed by alcohol dehydrogenase, propanol-preferring: adh-1.
- cis-3-Chloroacrylic acid <=> cis-3-Chloroallyl aldehyde. cis-3-Chloroallyl aldehyde + H2O <=> cis-3-Chloroacrylic acid + 2 H+ (R05238, EC 1.2.1.3). Catalysed by aldehyde dehydrogenase (NAD+): MCFN_03025.
- cis-3-Chloroallyl aldehyde <=> cis-3-Chloro-2-propene-1-ol. cis-3-Chloro-2-propene-1-ol + NAD+ <=> cis-3-Chloroallyl aldehyde + NADH + H+ (R05234, EC 1.1.1.1). Catalysed by alcohol dehydrogenase, propanol-preferring: adh-1.
- Chloroacetic acid <=> Chloroacetaldehyde. Chloroacetaldehyde + NAD+ + H2O <=> Chloroacetic acid + NADH + H+ (R05286, EC 1.2.1.3). Catalysed by aldehyde dehydrogenase (NAD+): MCFN_03025.
- (R)-Lipoate <=> Lipoyl-AMP. ATP + (R)-Lipoate <=> Diphosphate + Lipoyl-AMP (R07770, EC 6.3.1.20). Catalysed by lipoate---protein ligase: lplA-1, lplA-2.
- Propan-2-ol <=> Acetone. Propan-2-ol + NAD+ <=> Acetone + NADH + H+ (R10703, EC 1.1.1.-). Catalysed by alcohol dehydrogenase: adh-2 (MCFN_03255).
- (R)-Lipoate <=> Enzyme N6-(lipoyl)lysine. ATP + (R)-Lipoate + [Lipoyl-carrier protein]-L-lysine <=> Protein N6-(lipoyl)lysine + AMP + Diphosphate (R11143, EC 6.3.1.20). Catalysed by lipoate---protein ligase: lplA-1, lplA-2.
- Acyl-[acyl-carrier protein] <=> Acyl phosphate. Acyl-[acyl-carrier protein] + Orthophosphate <=> Acyl phosphate + Acyl-carrier protein (R12240, EC 2.3.1.274). Catalysed by phosphate acyltransferase: plsX (MCFN_02690).
- (R)-Lipoate <=> Lipoylprotein. ATP + (R)-Lipoate + Glycine cleavage system H <=> Lipoylprotein + AMP + Diphosphate (R12433, EC 6.3.1.20). Catalysed by lipoate---protein ligase: lplA-1, lplA-2.
- Dihydrolipoate <=> Dihydrolipoyl-AMP. ATP + Dihydrolipoate <=> Dihydrolipoyl-AMP + Diphosphate (R12434). Catalysed by lipoate---protein ligase: lplA-1, lplA-2.

Other genes on the map:
- atpB (MCFN_02305): F0F1 ATP synthase subunit A [K02108]
- atpF (MCFN_02295): ATP synthase F0 subunit B [K02109]
- atpE (MCFN_02300): F0F1 ATP synthase subunit C [K02110]
- atpA-2 (MCFN_00975): ATP F0F1 synthase subunit alpha [K02111; EC 7.1.2.2, 7.2.2.1]
- atpA (MCFN_02285): F0F1 ATP synthase subunit alpha [K02111; EC 7.1.2.2, 7.2.2.1]
- atpD-2 (MCFN_00970): ATP synthase F0F1 subunit beta [K02112; EC 7.1.2.2, 7.2.2.1]
- atpD (MCFN_02275): F0F1 ATP synthase subunit beta [K02112; EC 7.1.2.2, 7.2.2.1]
- atpH (MCFN_02290): ATP synthase F1 subunit delta [K02113]
- atpC (MCFN_02270): ATP synthase F1 subunit epsilon [K02114]
- atpG (MCFN_02280): F0F1 ATP synthase subunit gamma [K02115]

Name of this pathway: Metabolic pathways - Mycoplasmopsis californica ST-6
KEGG pathway mcr01100
Class: Pathway map

Modules complete in this genome:
- Glycolysis, core module involving three-carbon compounds (M00002)
- PRPP biosynthesis, ribose-5P => PRPP (M00005)
- F-type ATPase, prokaryotes and chloroplasts (M00157)
- Phosphate acetyltransferase-acetate kinase pathway, acetyl-CoA => acetate (M00579)
- Pyruvate oxidation, pyruvate => acetyl-CoA (M00307)
